One subsystem of AGORA2 Cronobacter sakazakii SP291, a genome-scale metabolic model of Cronobacter sakazakii SP291, version 2.01: 4 reactions and 2 genes.

1. Coniferyl aldehyde:NADP oxidoreductase
   Coniferaldehyde + H2O + NADP+ ⇌ Ferulate + 2 H+ + NADPH  (cytosol)
   Genes: WP_004386063.1 or CSSP291_RS07275

2. Coniferyl aldehyde:NAD oxidoreductase
   Coniferaldehyde + H2O + NAD+ ⇌ Ferulate + 2 H+ + NADH  (cytosol)
   Genes: WP_004386063.1 or CSSP291_RS07275

3. sinapoyl aldehyde:NADP oxidoreductase
   H2O + NADP+ + Sinapaldehyde ⇌ 2 H+ + NADPH + Sinapate  (cytosol)
   Genes: WP_004386063.1 or CSSP291_RS07275

4. sinapoyl aldehyde:NAD oxidoreductase
   H2O + NAD+ + Sinapaldehyde ⇌ 2 H+ + NADH + Sinapate  (cytosol)
   Genes: WP_004386063.1 or CSSP291_RS07275

Subsystem: Phenylpropanoid biosynthesis